512314.0 (lanl/friendlyNets): Fructose and mannose metabolism
Organism: uncultured Roseburia sp.
6 reactions and 7 genes.
The model file names no subsystems; reactions are grouped by the subsystem or pathway that their identifiers have in BiGG, VMH, KEGG or MetaCyc, so a group may be only a fragment of its pathway.

reaction | equation | compartment | EC | gene rule | PMID
ATP:D-fructose-1-phosphate 6-phosphotransferase | ATP + D-fructose-1-phosphate => ADP + H+ + D-fructose-1,6-bisphosphate | cytosol | 2.7.1.56 | SCJ00683.1 | -
L-Fuculose-1-phosphate lactaldehyde-lyase | L-Fuculose1-phosphate <=> L-Lactaldehyde + Glycerone-phosphate | cytosol | 4.1.2.17 | SCJ01967.1 | -
D-Fructose 1-phosphate D-glyceraldehyde-3-phosphate-lyase | D-fructose-1-phosphate <=> D-Glyceraldehyde + Glycerone-phosphate | cytosol | 4.1.2.13 | SCJ35325.1 or SCI46321.1 or SCI16705.1 | -
ATP:L-rhamnulose 1-phosphotransferase | L-Rhamnulose + ATP => L-Rhamnulose 1-phosphate + ADP + H+ | cytosol | 2.7.1.5 | SCI88989.1 | -
D-Mannose 6-phosphate 1,6-phosphomutase | D-mannose-6-phosphate <=> D-Mannose1-phosphate | cytosol | 5.4.2.8 | SCI60164.1 | -
D-Mannitol-1-phosphate:NAD+ 5-oxidoreductase | NAD + D-mannitol-1-phosphate => NADH + H+ + 6-O-phosphonato-beta-D-fructofuranose | cytosol | 1.1.1.140 | - | -